Terpenoid backbone biosynthesis in Staphylococcus aureus M1093
Subsystem of AGORA2 Staphylococcus aureus M1093, a genome-scale metabolic model of Staphylococcus aureus M1093, version 2.01. It holds 8 reactions and 5 genes.

reaction | equation | compartment | EC | gene rule | PMID
DXPS: 1-deoxy-D-xylulose 5-phosphate synthase | Glyceraldehyde 3-phosphate + H+ + Pyruvate -> CO2 + 1-deoxy-D-xylulose 5-phosphate | cytosol | 4.1.3.37 | - | -
GGTT: geranylgeranyltranstransferase | 2-trans,6-trans,10-trans-geranylgeranyl diphosphate(3-) + Isopentenyl diphosphate -> all-trans-Pentaprenyl diphosphate + Diphosphate | cytosol | 2.5.1.81 | U5O_RS09790 or U5O_RS09800 | -
PPTT: trans-pentaprenyltranstransferase | Isopentenyl diphosphate + all-trans-Pentaprenyl diphosphate -> all-trans-Hexaprenyl diphosphate + Diphosphate | cytosol | 2.5.1.90 | U5O_RS09790 or U5O_RS09800 | -
HEXTT: trans-hexaprenyltranstransferase | all-trans-Hexaprenyl diphosphate + Isopentenyl diphosphate -> all-trans-Heptaprenyl diphosphate + Diphosphate | cytosol | 2.5.1.30 | U5O_RS09800 and U5O_RS09790 | -
HETT: all-trans-Heptaprenyltransferase | all-trans-Heptaprenyl diphosphate + Isopentenyl diphosphate -> all-trans-Octaprenyl diphosphate + Diphosphate | cytosol | 2.5.1.90 | - | -
MEPCT: 2-C-methyl-D-erythritol 4-phosphate cytidylyltransferase | 2-C-methyl-D-erythritol 4-phosphate + CTP + H+ -> 4-(cytidine 5-diphospho)-2-C-methyl-D-erythritol + Diphosphate | cytosol | 2.7.7.60 | U5O_RS16830 or U5O_RS16810 | -
CDPMEK: 4-(cytidine 5-diphospho)-2-C-methyl-D-erythritol kinase | 4-(cytidine 5-diphospho)-2-C-methyl-D-erythritol + ATP -> 2-phospho-4-(cytidine 5-diphospho)-2-C-methyl-D-erythritol + ADP + H+ | cytosol | 2.7.1.148 | U5O_RS04940 | -
PREN: prenyl transferase | Farnesyl diphosphate + 4 Isopentenyl diphosphate -> all-trans-Heptaprenyl diphosphate + 4 Diphosphate | cytosol | 2.5.1.30 | - | -